Fatty Acid Degradation in an organism or community that the file does not name
Subsystem of 4E07 (sirno/niche_expansion_data), a genome-scale metabolic model of an organism or community that the file does not name. It holds 3 reactions and 4 genes.
The model file names no subsystems; reactions are grouped by the subsystem or pathway that their identifiers have in BiGG, VMH, KEGG or MetaCyc, so a group may be only a fragment of its pathway.

reaction | equation | compartment | EC | gene rule | PMID
Acyl-CoA dehydrogenase (butanoyl-CoA) | Crotonoyl-CoA + H+ + NADH → Butanoyl-CoA + NAD+ | cytosol | 1.3.99.2 | SEED_fig_1060_8_peg_4501 | -
Acyl-CoA dehydrogenase (hexanoyl-CoA) | H+ + Trans-Hex-2-enoyl-CoA + NADH → Hexanoyl-CoA (n-C6:0CoA) + NAD+ | cytosol | 1.3.1.44 | SEED_fig_1060_8_peg_4501 | -
Fatty acid  CoA ligase  tetradecanoate | ATP + CoA + Tetradecanoate (n-C14:0) → AMP + Diphosphate + Tetradecanoyl-CoA (n-C14:0CoA) | cytosol | - | SEED_fig_1060_8_peg_2384 or SEED_fig_1060_8_peg_2959 or SEED_fig_1060_8_peg_777 | -

Genes: SEED_fig_1060_8_peg_4501, SEED_fig_1060_8_peg_2384, SEED_fig_1060_8_peg_2959, SEED_fig_1060_8_peg_777